Reactions with no subsystem in an organism or community that the file does not name
Subsystem of 700097 (SBRG/Pseudomonas_putida_GEMs), a genome-scale metabolic model of an organism or community that the file does not name. It holds 50 reactions and 58 genes.

1. phosphoadenylyl selenate reductase thioredoxin, EC 1.8.4.8
   3'-Phosphoadenylylselenate + Reduced thioredoxin -> 2 H+ + Adenosine 3',5'-bisphosphate + Selenite + Oxidized thioredoxin  (cytosol)
   Genes: (PP_2328 and PP_5215) or (PP_2328 and PP_5069) or (PP_2328 and PP_0510)

2. oxoglutarate dehydrogenase dihydrolipoamide S succinyltransferase reversible, EC 2.3.1.61
   CoA + S Succinyldihydrolipoamide <-> Dihydrolipoamide + Succinyl-CoA  (cytosol)
   Genes: PP_4188

3. Biomass P putida KT2440 aa DNA RNA ATP murein FA ions
   0.000223 10-Formyltetrahydrofolate [cytosol] + 0.000223 [2Fe-2S] iron-sulfur cluster [cytosol] + 0.000223 [4Fe-4S] iron-sulfur cluster [cytosol] + 0.000223 5-Methyltetrahydrofolate [cytosol] + 0.000279 Acetyl-CoA [cytosol] + 0.598267 L-Alanine [cytosol] + 0.000223 S-Adenosyl-L-methionine [cytosol] + 0.354251 L-Arginine [cytosol] + 0.158931 L-Asparagine [cytosol] + 0.284685 L-Aspartate [cytosol] + 46.9189 ATP [cytosol] + 0.000223 Biotinyl 5 AMP [cytosol] + 0.004226 Calcium [cytosol] + 0.000223 Chorismate [cytosol] + 0.004226 Chloride [cytosol] + 0.000167 CoA [cytosol] + 0.002817 Co2+ [cytosol] + 0.159783 CTP [cytosol] + 0.002817 Copper [cytosol] + 0.055652 L-Cysteine [cytosol] + 0.010804 DATP [cytosol] + 0.01721 DCTP [cytosol] + 0.017423 DGTP [cytosol] + 0.010854 DTTP [cytosol] + 0.000223 FAD [cytosol] + 0.00634 Fe2+ [cytosol] + 0.00634 Iron (Fe3+) [cytosol] + 0.251507 L-Glutamine [cytosol] + 0.301809 L-Glutamate [cytosol] + 0.431309 Glycine [cytosol] + 0.210704 GTP [cytosol] + 41.3974 H2O [cytosol] + 0.000223 Heme O [cytosol] + 0.126289 L-Histidine [cytosol] + 0.244551 L-Isoleucine [cytosol] + 0.158509 Potassium [cytosol] + 0.628769 L-Leucine [cytosol] + 3e-06 Lipoate (protein bound) [cytosol] + 0.180336 L-Lysine [cytosol] + 3.1e-05 Malonyl CoA [cytosol] + 0.122008 L-Methionine [cytosol] + 0.007044 Magnesium [cytosol] + 0.000223 5,10-Methylenetetrahydrofolate [cytosol] + 0.002817 Molybdate [cytosol] + 0.012699 Two disacharide linked murein units, pentapeptide crosslinked tetrapeptide (A2pm->D-ala) (middle of chain) [compartment p] + 0.003522 Sodium [cytosol] + 0.001786 NAD+ [cytosol] + 4.4e-05 NADH [cytosol] + 0.000111 NADP+ [cytosol] + 0.000335 NADPH [cytosol] + 0.010567 Ammonium [cytosol] + 0.002817 Nickel [cytosol] + 0.00858 Phosphatidylethanolamine (dihexadecanoyl, n-C16:0) [cytosol] + 0.042623 Phosphatidylethanolamine (dihexadec-9enoyl, n-C16:1) [cytosol] + 0.002855 Phosphatidylethanolamine (dioctadecanoyl, n-C18:0) [cytosol] + 0.019426 Phosphatidylethanolamine (dioctadec-11-enoyl, n-C18:1) [cytosol] + 0.004743 Phosphatidylglycerol (dihexadecanoyl, n-C16:0) [cytosol] + 0.023561 Phosphatidylglycerol (dihexadec-9-enoyl, n-C16:1) [cytosol] + 0.001578 Phosphatidylglycerol (dioctadecanoyl, n-C18:0) [cytosol] + 0.010738 Phosphatidylglycerol (dioctadec-11-enoyl, n-C18:1) [cytosol] + 0.191038 L-Phenylalanine [cytosol] + 0.000223 Protoheme [cytosol] + 0.011635 Phospho 6 heptosyl 1 3 ethanolaminephosphate 2 phospho 4 heptosyl 1 5 kdo2 lipidA [cytosol] + 0.26328 L-Proline [cytosol] + 0.03327 Putrescine [cytosol] + 0.000223 Pyridoxal 5'-phosphate [cytosol] + 0.000223 Ubiquinol-8 [cytosol] + 0.000223 Riboflavin [cytosol] + 0.301274 L-Serine [cytosol] + 0.000223 Siroheme [cytosol] + 0.003522 Sulfate [cytosol] + 9.8e-05 Succinyl-CoA [cytosol] + 0.000223 5,6,7,8-Tetrahydrofolate [cytosol] + 0.256324 L-Threonine [cytosol] + 0.077592 L-Tryptophan [cytosol] + 0.135921 L-Tyrosine [cytosol] + 5.5e-05 Undecaprenyl diphosphate [cytosol] + 0.143215 UTP [cytosol] + 0.389034 L-Valine [cytosol] + 0.002817 Zinc [cytosol] -> 46.7502 ADP [cytosol] + 46.7502 H+ [cytosol] + 46.7467 Phosphate [cytosol] + 0.73868 Diphosphate [cytosol]

4. Biomass P putida KT2440 aa DNA RNA ATP murein FA ions soluble
   0.000223 10-Formyltetrahydrofolate [cytosol] + 0.000223 [2Fe-2S] iron-sulfur cluster [cytosol] + 0.000223 [4Fe-4S] iron-sulfur cluster [cytosol] + 0.000223 5-Methyltetrahydrofolate [cytosol] + 0.000279 Acetyl-CoA [cytosol] + 0.000223 Adenosylcobalamin [cytosol] + 0.598267 L-Alanine [cytosol] + 0.000223 S-Adenosyl-L-methionine [cytosol] + 0.354251 L-Arginine [cytosol] + 0.158931 L-Asparagine [cytosol] + 0.284685 L-Aspartate [cytosol] + 46.9189 ATP [cytosol] + 0.000223 Bis-molybdopterin guanine dinucleotide [cytosol] + 0.000223 Biotinyl 5 AMP [cytosol] + 0.004226 Calcium [cytosol] + 0.000223 Chorismate [cytosol] + 0.004226 Chloride [cytosol] + 1.8e-05 Cardiolipin (tetratetradecanoyl, n-C14:0) [compartment p] + 0.000578 Cardiolipin (tetrahexadecanoyl, n-C16:0) [compartment p] + 0.002873 Cardiolipin (tetrahexadec-9-enoyl, n-C16:1) [compartment p] + 0.000192 Cardiolipin (tetraoctadecanoyl, n-C18:0) [compartment p] + 0.001309 Cardiolipin (tetraoctadec-11-enoyl, n-C18:1) [compartment p] + 0.000167 CoA [cytosol] + 0.002817 Co2+ [cytosol] + 0.00041 Cyclopropane phosphatidylethanolamine (dihexadec-9,10-cyclo-anoyl, n-C16:0 cyclo) [cytosol] + 0.000226 Cyclopropane phosphatidylglycerol (dihexadec-9,10-cyclo-anoyl, n-C16:0 cyclo) [cytosol] + 0.159783 CTP [cytosol] + 0.002817 Copper [cytosol] + 0.055652 L-Cysteine [cytosol] + 0.010804 DATP [cytosol] + 0.01721 DCTP [cytosol] + 0.017423 DGTP [cytosol] + 0.010854 DTTP [cytosol] + 0.000223 FAD [cytosol] + 0.00634 Fe2+ [cytosol] + 0.00634 Iron (Fe3+) [cytosol] + 0.251507 L-Glutamine [cytosol] + 0.301809 L-Glutamate [cytosol] + 0.431309 Glycine [cytosol] + 0.000223 Reduced glutathione [cytosol] + 0.210704 GTP [cytosol] + 41.3974 H2O [cytosol] + 0.000223 Heme O [cytosol] + 0.126289 L-Histidine [cytosol] + 0.244551 L-Isoleucine [cytosol] + 0.158509 Potassium [cytosol] + 0.628769 L-Leucine [cytosol] + 0.000223 Lipoate (protein bound) [cytosol] + 0.008696 Lipopolysacharide LPS from P putida KT2440 [extracellular space] + 0.180336 L-Lysine [cytosol] + 3.1e-05 Malonyl CoA [cytosol] + 0.122008 L-Methionine [cytosol] + 0.007044 Magnesium [cytosol] + 0.000223 5,10-Methylenetetrahydrofolate [cytosol] + 0.002817 Manganese [cytosol] + 0.002817 Molybdate [cytosol] + 0.000223 Molybdopterin guanine dinucleotide [cytosol] + 0.001979 Two linked disacharide tripeptide murein units (uncrosslinked, middle of chain) [compartment p] + 0.000326 Two disacharide linked murein units, tripeptide crosslinked tetrapeptide (A2pm->D-ala) (middle of chain) [compartment p] + 0.007917 Two linked disacharide tetrapeptide murein units (uncrosslinked, middle of chain) [compartment p] + 0.002941 Two disacharide linked murein units, tetrapeptide corsslinked tetrapeptide (A2pm->D-ala) (middle of chain) [compartment p] + 6.6e-05 Three disacharide linked murein units (tetrapeptide crosslinked tetrapeptide (A2pm->D-ala) & tetrapeptide corsslinked tetrapeptide (A2pm->D-ala)) (middle of chain) [compartment p] + 0.003522 Sodium [cytosol] + 0.001786 NAD+ [cytosol] + 4.4e-05 NADH [cytosol] + 0.000111 NADP+ [cytosol] + 0.000335 NADPH [cytosol] + 0.010567 Ammonium [cytosol] + 0.002817 Nickel [cytosol] + 0.000251 Phosphatidylethanolamine (ditetradecanoyl, n-C14:0) [cytosol] + 0.007882 Phosphatidylethanolamine (dihexadecanoyl, n-C16:0) [cytosol] + 0.039155 Phosphatidylethanolamine (dihexadec-9enoyl, n-C16:1) [cytosol] + 0.002622 Phosphatidylethanolamine (dioctadecanoyl, n-C18:0) [cytosol] + 0.017845 Phosphatidylethanolamine (dioctadec-11-enoyl, n-C18:1) [cytosol] + 0.000138 Phosphatidylglycerol (ditetradecanoyl, n-C14:0) [cytosol] + 0.004354 Phosphatidylglycerol (dihexadecanoyl, n-C16:0) [cytosol] + 0.021632 Phosphatidylglycerol (dihexadec-9-enoyl, n-C16:1) [cytosol] + 0.001449 Phosphatidylglycerol (dioctadecanoyl, n-C18:0) [cytosol] + 0.009859 Phosphatidylglycerol (dioctadec-11-enoyl, n-C18:1) [cytosol] + 0.191038 L-Phenylalanine [cytosol] + 0.000223 Protoheme [cytosol] + 0.000223 Reduced pyrroloquinoline-quinone [cytosol] + 0.26328 L-Proline [cytosol] + 0.03327 Putrescine [cytosol] + 0.000223 Pyridoxal 5'-phosphate [cytosol] + 0.000223 Pyoverdine P putida specific [extracellular space] + 0.000223 Ubiquinol-8 [cytosol] + 0.000223 Riboflavin [cytosol] + 0.301274 L-Serine [cytosol] + 0.000223 Siroheme [cytosol] + 0.003522 Sulfate [cytosol] + 9.8e-05 Succinyl-CoA [cytosol] + 0.000223 5,6,7,8-Tetrahydrofolate [cytosol] + 0.000223 Tetrahydromonapterin [cytosol] + 0.000223 Thiamine diphosphate [cytosol] + 0.256324 L-Threonine [cytosol] + 0.077592 L-Tryptophan [cytosol] + 0.135921 L-Tyrosine [cytosol] + 5.5e-05 Undecaprenyl diphosphate [cytosol] + 0.143215 UTP [cytosol] + 0.389034 L-Valine [cytosol] + 0.002817 Zinc [cytosol] -> 46.7502 ADP [cytosol] + 46.7502 H+ [cytosol] + 46.7467 Phosphate [cytosol] + 0.73868 Diphosphate [cytosol]

5. alcohol dehydrogenase forward rxn ethanol acetaldehyde, EC 1.1.1.1
   Ethanol + Pyrroloquinoline-quinone -> Acetaldehyde + Reduced pyrroloquinoline-quinone  (compartment p)
   Genes: PP_2674

6. catalase periplasm, EC 1.11.1.6
   2 Hydrogen peroxide -> 2 H2O + O2  (compartment p)
   Genes: PP_0481 or PP_2887

7. Precorrin 3B synthase CobG
   2 H+ + NADH + O2 + Precorrin 3 A -> H2O + NAD+ + Precorrin 3B  (cytosol)
   Genes: PP_4829

8. D Amino acid dehydrogenase phe D, EC 1.4.99.1
   FAD + H2O + D-phenylalanine -> FADH2 + Ammonium + Phenylpyruvate  (cytosol)
   Genes: PP_5270 or PP_2246

9. Dihydromonapterin reductase
   Dihydromonapterin + H+ + NADH -> NAD+ + Tetrahydromonapterin  (cytosol)
   Genes: nfnB

10. 3 dehydroquinate dehydratase, EC 4.2.1.10
   3-Dehydroquinate <-> 3-Dehydroshikimate + H2O  (cytosol)
   Genes: PP_2407

11. DsbCglutathione thiotransferase
   Protein disulfide isomerase II (oxidized) + 2 Reduced glutathione -> Protein disulfide isomerase II (reduced) + Oxidized glutathione  (compartment p)
   Genes: PP_1469

12. DsbD reductase
   Fused thiol:disulfide interchange protein (oxidized) + Reduced thioredoxin -> Fused thiol:disulfide interchange protein (reduced) + Oxidized thioredoxin  (cytosol)
   Genes: (PP_0561 and PP_5215) or (PP_0561 and PP_0510) or (PP_0561 and PP_5069) or (PP_4235 and PP_5215) or (PP_4235 and PP_0510) or (PP_4235 and PP_5069)

13. DsbGglutathione thiotransferase
   Periplasmic disulfide isomerase/thiol-disulphide oxidase (oxidized) + 2 Reduced glutathione -> Periplasmic disulfide isomerase/thiol-disulphide oxidase (reduced) + Oxidized glutathione  (compartment p)
   Genes: PP_4237

14. 3 hydroxyacyl CoA dehydratase 3 hydroxybutanoyl CoA, EC 5.1.2.3
   (S)-3-Hydroxybutanoyl-CoA <-> (R)-3-Hydroxybutyryl-CoA  (cytosol)
   Genes: PP_2136

15. R hydroxy acyl CoA thioesterase C40
   (R)-3-Hydroxybutyryl-CoA + H2O -> (R)-3-Hydroxybutanoate + CoA + H+  (cytosol)
   Genes: PP_4762

16. FMN reductase
   FMN + H+ + NADPH <-> Reduced FMN + NADP+  (cytosol)
   Genes: PP_1638

17. carboxylic acid dissociation
   H+ + Bicarbonate <-> Carbonic acid  (cytosol)
   Genes: PP_s0001

18. 3 hydroxyacyl CoA dehydrogenase 3 oxovaleryl CoA, EC 1.1.1.35
   3-Hydroxypentoyl-CoA + NAD+ -> 3-Ocopentanoyl-CoA + H+ + NADH  (cytosol)
   Genes: PP_2214 or PP_2136

19. acetyl CoA C acyltransferase 3 oxovaleryl CoA, EC 2.3.1.16
   3-Ocopentanoyl-CoA + CoA -> Acetyl-CoA + Propanoyl-CoA  (cytosol)
   Genes: PP_2137

20. L_Aminoacid acyltransferase
   Acetyl-CoA + Methionine sulfoximine -> N Acetylmethionine sulfoximine + CoA + H+  (cytosol)
   Genes: PP_4846

21. L_Phosphinothricin N_acyltransferase
   Acetyl-CoA + L Phosphinothricin -> N Acetylphosphinothricin + CoA + H+  (cytosol)
   Genes: PP_1924

22. hydroxyisourate hydrolase
   5-Hydroxyisourate + H2O <-> 5-Hydroxy-2-oxo-4-ureido-2,5-dihydro-1H-imidazole-5-carboxylate  (cytosol)
   Genes: PP_4285

23. 3 ketoacyl CoA thiolase, EC 2.3.1.16
   3-Oxohexanoyl-CoA + CoA -> Acetyl-CoA + Butanoyl-CoA  (cytosol)
   Genes: PP_2137

24. 3 ketoacyl CoA thiolase, EC 2.3.1.16
   3-Oxooctanoyl-CoA + CoA -> Acetyl-CoA + Hexanoyl-CoA (n-C6:0CoA)  (cytosol)
   Genes: PP_2137

25. 3 ketoacyl CoA thiolase, EC 2.3.1.16
   3-Oxodecanoyl-CoA + CoA -> Acetyl-CoA + Octanoyl-CoA (n-C8:0CoA)  (cytosol)
   Genes: PP_2137

26. 3 ketoacyl CoA thiolase, EC 2.3.1.16
   3-Oxododecanoyl-CoA + CoA -> Acetyl-CoA + Decanoyl-CoA (n-C10:0CoA)  (cytosol)
   Genes: PP_2137

27. 3 ketoacyl CoA thiolase, EC 2.3.1.16
   3-Oxotetradecanoyl-CoA + CoA -> Acetyl-CoA + Dodecanoyl-CoA (n-C12:0CoA)  (cytosol)
   Genes: PP_2137

28. 3 ketoacyl CoA thiolase, EC 2.3.1.16
   3-Oxohexadecanoyl-CoA + CoA -> Acetyl-CoA + Tetradecanoyl-CoA (n-C14:0CoA)  (cytosol)
   Genes: PP_2137

29. leucine dehydrogenase, EC 1.4.1.9
   H2O + L-Leucine + NAD+ <-> 4-Methyl-2-oxopentanoate + H+ + NADH + Ammonium  (cytosol)
   Genes: PP_4617

30. maltokinase
   ATP + Maltose -> ADP + H+ + Alpha-maltose 1-phosphate  (cytosol)
   Genes: PP_4059

31. NADH peroxidase, EC 1.11.1.1
   Hydrogen peroxide + H+ + NADH -> 2 H2O + NAD+  (cytosol)
   Genes: PP_2439 and PP_2440

32. 2 oxopent 4 enoate hydratase m xylene, EC 4.2.1.80
   2-Hydroxy-2,4-pentadienoate + H2O -> 4 Hydroxy 2 oxovalerate  (cytosol)
   Genes: pWW0_094

33. 4 hydroxy 2 oxopentanoate aldolase m xylene
   4 Hydroxy 2 oxovalerate -> Acetaldehyde + Pyruvate  (cytosol)
   Genes: pWW0_092

34. L allo Threonine Aldolase, EC 4.1.2.5
   L-Allo-threonine <-> Acetaldehyde + Glycine  (cytosol)
   Genes: PP_0321

35. prephenate transaminase, EC 2.6.1.57
   L-Arogenate + 2-Oxoglutarate <-> L-Glutamate + H+ + Prephenate  (cytosol)
   Genes: PP_3590 or PP_1972

36. Malonyl-ACP transferase, EC 2.3.1.187
   Acetyl-ACP + Malonate -> Acetate + Malonyl-[acyl-carrier protein]  (cytosol)
   Genes: KPN_01563

37. Phenylacetate---CoA ligase
   ATP + CoA + Phenylacetic acid -> AMP + Phenylacetyl-CoA + Diphosphate  (cytosol)
   Genes: 12633_02750

38. S-(hydroxymethyl)glutathione synthase Methane metabolism EC:4.4.1.22
   Formaldehyde + Reduced glutathione -> S-(hydroxymethyl)glutathione(1-)  (cytosol)
   Genes: 12633_03905

39. S-(hydroxymethyl)glutathione dehydrogenase Methane metabolism EC:1.1.1.284
   S-(hydroxymethyl)glutathione(1-) + NAD+ -> S-Formylglutathione + H+ + NADH  (cytosol)
   Genes: 12633_01186

40. Sulfurtransferase (thiosulfate)
   Cyanide ion + Thiosulfate -> Sulfite + Thiocyanate  (cytosol)
   Genes: 12633_00434 or 12633_01328 or 12633_02522 or 12633_05174 or 12633_05028 or 12633_05236

41. CARBOXYMETHYLENEBUTENOLIDASE-RXN
   4-carboxylatomethylenebut-2-en-4-olide + H2O -> H+ + Maleylacetate  (cytosol)
   Genes: 31800_02958

42. Glucose 1-dehydrogenase (NADPH)
   D-Glucose + NADP+ -> D-Glucono-1,5-lactone + H+ + NADPH  (cytosol)
   Genes: 12633_03071

43. L-IDITOL-2-DEHYDROGENASE-RXN
   H+ + NADH + L Sorbose -> L-iditol + NAD+  (cytosol)
   Genes: 12633_00633

44. Amylo-1,6-glucosidase, 4-alpha-glucanotransferase EC:2.4.1.25
   Phosphorylase-limit dextrin (glycogenin-1,6{4[1,4-Glc], 4[1,4-Glc]}) -> Glycogenin-G7G1  (cytosol)
   Genes: 12633_03649

45. 8-oxo-dGTP diphosphohydrolase
   8-oxo-dGTP + H2O -> 8-oxo-dGMP + H+ + Diphosphate  (cytosol)
   Genes: 12633_04515 or 12633_04365 or 12633_02765

46. Pyrodoxine-5-phosphate synthase c
   3-Amino-2-oxopropyl phosphate + 1-deoxy-D-xylulose 5-phosphate -> 2 H2O + H+ + Pyridoxine 5'-phosphate + Phosphate  (cytosol)
   Genes: 12633_04384

47. Tryptophan synthase
   Indole + L-Serine -> H2O + L-Tryptophan  (cytosol)
   Genes: 12633_00074 or 12633_00075

48. 3-Hydroxyphenylacetate 6-monooxygenase)
   3-Hydroxyphenylacetic acid + H+ + NADPH + O2 -> H2O + Homogentisate + NADP+  (cytosol)
   Genes: mhaA and mhaB

49. phosphoadenylyl selenate reductase glutaredoxin, EC 1.8.4.8
   3'-Phosphoadenylylselenate + Glutaredoxin (reduced) -> Glutaredoxin (oxidized) + 2 H+ + Adenosine 3',5'-bisphosphate + Selenite  (cytosol)
   Genes: PP_2328 and PP_5054

50. glutaredoxin reductase, EC 1.8.4.2
   Glutaredoxin (oxidized) + 2 Reduced glutathione -> Glutaredoxin (reduced) + Oxidized glutathione  (cytosol)
   Genes: PP_5054

Genes: PP_2328, PP_5215, PP_5069, PP_0510, PP_5054, PP_4188, PP_2674, PP_0481, PP_2887, PP_4829, PP_5270, PP_2246, nfnB, PP_2407, PP_1469, PP_0561, PP_4235, PP_4237, PP_2136, PP_1638, PP_s0001, PP_2214, PP_4285, pWW0_092, PP_2137, PP_4617, PP_4059, PP_2439, PP_2440, pWW0_094, PP_3590, PP_1972, PP_4762, PP_0321, PP_4846, PP_1924, KPN_01563, 12633_02750, 12633_03905, 12633_00434, 12633_01328, 12633_02522, 12633_05174, 12633_05028, 12633_05236, 31800_02958, 12633_01186, 12633_03071, 12633_00633, 12633_03649, 12633_04515, 12633_04365, 12633_02765, 12633_04384, 12633_00074, 12633_00075, mhaA, mhaB